L-idonate degradation in Bradyrhizobium sp. Leaf396
Subsystem of Bradyrhizobium_sp__Leaf396_SEED_model (roschlec/phdproject), a genome-scale metabolic model of Bradyrhizobium sp. Leaf396. It holds 3 reactions and 2 genes.
The model file names no subsystems; reactions are grouped by the subsystem or pathway that their identifiers have in BiGG, VMH, KEGG or MetaCyc, so a group may be only a fragment of its pathway.

- NADP + GLCN ⇌ NADPH + H+ + 5-Dehydrogluconate in the cytosol_0. D-Gluconate:NADP+ 5-oxidoreductase (EC 1.1.1.69), encoded by fig|1736363.4.peg.4086.
- NADP + L-Idonate ⇌ NADPH + H+ + 5-Dehydrogluconate in the cytosol_0. L-Idonate:NADP oxidoreductase (EC 1.1.1.128, 1.1.1.264), encoded by fig|1736363.4.peg.4087 or fig|1736363.4.peg.4087.
- NAD + L-Idonate ⇌ NADH + H+ + 5-Dehydrogluconate in the cytosol_0. L-Idonate:NAD oxidoreductase (EC 1.1.1.264, 1.1.1.366), encoded by fig|1736363.4.peg.4087 or fig|1736363.4.peg.4087.

Genes: fig|1736363.4.peg.4086, fig|1736363.4.peg.4087